De Novo Triacylglycerol Biosynthesis TG(i-24:0/10:0/14:0) (SMP0042453, PW043357)

Organism: Homo sapiens
Category: Metabolic

Description
A triglyceride (TG, triacylglycerol, TAG, or triacylglyceride) is an ester derived from glycerol and three fatty acids. Triglycerides are the main constituents of body fat in humans and other animals, as well as vegetable fat. They are also present in the blood to enable the bidirectional transference of adipose fat and blood glucose from the liver, and are a major component of human skin oils. (Wikipedia) De novo biosynthesis of triglycerides is also known as the phosphatidic acid pathway, and it is mainly associated with the liver and adipose tissue. All membrane-localized enzymes are coloured dark green in the image. First, dihydroxyacetone phosphate (or glycerone phosphate) from glycolysis is used by the cytosolic enzyme glycerol-3-phosphate dehydrogenase [NAD(+)] to synthesize sn-glycerol 3-phosphate. Second, the mitochondrial outer membrane enzyme glycerol-3-phosphate acyltransferase esterifies an acyl-group to the sn-1 position of sn-glycerol 3-phosphate to form 1-acyl-sn-glycerol 3-phosphate (lysophosphatidic acid or LPA). The next three steps are localized to the endoplasmic reticulum membrane. The enzyme 1-acyl-sn-glycerol-3-phosphate acyltransferase converts LPA into phosphatidic acid (1,2-diacyl-sn-glycerol 3-phosphate) by esterifying an acyl-group to the sn-2 position of the glycerol backbone. Next, magnesium-dependent phosphatidate phosphatase catalyzes the conversion of phosphatidic acid into diacylglycerol. Last, the enzyme diacylglycerol O-acyltransferase synthesizes triacylglycerol from diacylglycerol and a fatty acyl-CoA.

Reactions and transport
1. NADH + Dihydroxyacetone phosphate + Hydrogen Ion => NAD + Glycerol 3-phosphate; catalysed by Glycerol-3-phosphate dehydrogenase [NAD(+)], cytoplasmic (GPD1)
2. Isotetracosanoyl-CoA + Glycerol 3-phosphate => Coenzyme A + LPA(i-24:0/0:0); catalysed by Glycerol-3-phosphate acyltransferase 1, mitochondrial (GPAM)
3. LPA(i-24:0/0:0) + Decanoyl-CoA => Coenzyme A + PA(i-24:0/10:0); catalysed by 1-acyl-sn-glycerol-3-phosphate acyltransferase alpha (AGPAT1)
4. Water + PA(i-24:0/10:0) => DG(i-24:0/10:0/0:0) + Phosphate; catalysed by Phosphatidate phosphatase LPIN1 (LPIN1)
5. DG(i-24:0/10:0/0:0) + Tetradecanoyl-CoA => Coenzyme A + TG(i-24:0/10:0/14:0); catalysed by Diacylglycerol O-acyltransferase 1 (DGAT1)

Linked pathways
Glycolysis via Dihydroxyacetone phosphate

Proteins
Glycerol-3-phosphate acyltransferase 1, mitochondrial (GPAM, Q9HCL2); Glycerol-3-phosphate dehydrogenase [NAD(+)], cytoplasmic (GPD1, P21695); 1-acyl-sn-glycerol-3-phosphate acyltransferase alpha (AGPAT1, Q99943); Diacylglycerol O-acyltransferase 1 (DGAT1, O75907); Phosphatidate phosphatase LPIN1 (LPIN1, Q14693)

Metabolites
Coenzyme A; DG(i-24:0/10:0/0:0); Decanoyl-CoA; Dihydroxyacetone phosphate; Glycerol 3-phosphate; Hydrogen Ion; Isotetracosanoyl-CoA; LPA(i-24:0/0:0); NAD; NADH; PA(i-24:0/10:0); Phosphate; TG(i-24:0/10:0/14:0); Tetradecanoyl-CoA; Water

References
PMID 18238778, PMID 21873652, PMID 16214399, PMID 8944226, PMID 24549054, PMID 7772607, PMID 14702039, PMID 17974005